Beta oxidation of unsaturated fatty acids (n-9) (peroxisomal) in Homo sapiens
Subsystem of blankName (QuantitativeBiology/ai-hackathon-humangem), a genome-scale metabolic model of Homo sapiens. It holds 38 reactions and 9 genes.

1. MAR03326, EC 1.3.3.6
   FAD + hexacosenoyl-CoA -> FADH2 + trans,cis-2,17-hexacosadienoyl-CoA  (peroxisome)
   Genes: ACOX3 or ACOX1

2. MAR03327, EC 4.2.1.17
   H2O + trans,cis-2,17-hexacosadienoyl-CoA -> 3(S)-hydroxy-hexacosenoyl-CoA  (peroxisome)
   Genes: HADHA and EHHADH and ECI1 and ECI2

3. MAR03328, EC 1.1.1.35, 1.1.1.211
   3(S)-hydroxy-hexacosenoyl-CoA + NAD+ -> 3-oxo-hexacosenoyl-CoA + H+ + NADH  (peroxisome)
   Genes: ACAA1 and EHHADH and HSD17B4

4. MAR03329, EC 2.3.1.16
   3-oxo-hexacosenoyl-CoA + CoA -> (15Z)-tetracosenoyl-CoA + acetyl-CoA  (peroxisome)
   Genes: ACAA1 and MYO5B

5. MAR03330, EC 1.3.3.6
   (15Z)-tetracosenoyl-CoA + FAD -> FADH2 + trans,cis-2,15-tetracosadienoyl-CoA  (peroxisome)
   Genes: ACOX3 or ACOX1

6. MAR03331, EC 4.2.1.17
   H2O + trans,cis-2,15-tetracosadienoyl-CoA -> 3(S)-hydroxy-cis-15-tetracosaenoyl-CoA  (peroxisome)
   Genes: HADHA and EHHADH and ECI1 and ECI2

7. MAR03332, EC 1.1.1.35, 1.1.1.211
   3(S)-hydroxy-cis-15-tetracosaenoyl-CoA + NAD+ -> 3-oxo-cis-15-tetracosaenoyl-CoA + H+ + NADH  (peroxisome)
   Genes: ACAA1 and EHHADH and HSD17B4

8. MAR03333, EC 2.3.1.16
   3-oxo-cis-15-tetracosaenoyl-CoA + CoA -> (13Z)-docosenoyl-CoA + acetyl-CoA  (peroxisome)
   Genes: ACAA1 and MYO5B

9. MAR03334, EC 1.3.3.6
   (13Z)-docosenoyl-CoA + FAD -> FADH2 + trans,cis-2,13-docosadienoyl-CoA  (peroxisome)
   Genes: ACOX3 or ACOX1

10. MAR03335, EC 4.2.1.17
   H2O + trans,cis-2,13-docosadienoyl-CoA -> 3(S)-hydroxy-13-cis-docosenoyl-CoA  (peroxisome)
   Genes: HADHA and EHHADH and ECI1 and ECI2

11. MAR03336, EC 1.1.1.35, 1.1.1.211
   3(S)-hydroxy-13-cis-docosenoyl-CoA + NAD+ -> 3-oxo-13cis-docosenoyl-CoA + H+ + NADH  (peroxisome)
   Genes: ACAA1 and EHHADH and HSD17B4

12. MAR03337, EC 2.3.1.16
   3-oxo-13cis-docosenoyl-CoA + CoA -> (11Z)-eicosenoyl-CoA + acetyl-CoA  (peroxisome)
   Genes: ACAA1 and MYO5B

13. MAR03338, EC 1.3.3.6
   (11Z)-eicosenoyl-CoA + FAD -> FADH2 + trans,cis-2,11-eicosadienoyl-CoA  (peroxisome)
   Genes: ACOX3 or ACOX1

14. MAR03339, EC 4.2.1.17
   H2O + trans,cis-2,11-eicosadienoyl-CoA -> 3(S)-hydroxy-11-cis-eicosenoyl-CoA  (peroxisome)
   Genes: HADHA and EHHADH and ECI1 and ECI2

15. MAR03340, EC 1.1.1.35, 1.1.1.211
   3(S)-hydroxy-11-cis-eicosenoyl-CoA + NAD+ -> 3-oxo-11-cis-eicosenoyl-CoA + H+ + NADH  (peroxisome)
   Genes: ACAA1 and EHHADH and HSD17B4

16. MAR03341, EC 2.3.1.16
   3-oxo-11-cis-eicosenoyl-CoA + CoA -> acetyl-CoA + oleoyl-CoA  (peroxisome)
   Genes: ACAA1 and MYO5B

17. MAR03342, EC 1.3.3.6
   FAD + oleoyl-CoA -> FADH2 + trans,cis-octadeca-2,9-dienoyl-CoA  (peroxisome)
   Genes: ACOX3 or ACOX1

18. MAR03343, EC 4.2.1.17
   H2O + trans,cis-octadeca-2,9-dienoyl-CoA -> (S)-3-hydroxyoleyleoyl-CoA  (peroxisome)
   Genes: HADHA and EHHADH and ECI1 and ECI2

19. MAR03344, EC 1.1.1.35, 1.1.1.211
   (S)-3-hydroxyoleyleoyl-CoA + NAD+ -> 3-oxooleoyl-CoA + H+ + NADH  (peroxisome)
   Genes: ACAA1 and EHHADH and HSD17B4

20. MAR03345, EC 2.3.1.16
   3-oxooleoyl-CoA + CoA -> 7-hexadecenoyl-CoA + acetyl-CoA  (peroxisome)
   Genes: ACAA1 and MYO5B

21. MAR03346, EC 1.3.3.6
   7-hexadecenoyl-CoA + FAD -> FADH2 + trans,cis-hexadeca-2,7-dienoyl-CoA  (peroxisome)
   Genes: ACOX3 or ACOX1
   Evidence: PMID 1047780, 8973539, 11135616

22. MAR03347, EC 4.2.1.17
   H2O + trans,cis-hexadeca-2,7-dienoyl-CoA -> (S)-3-hydroxy-7-hexadecenoyl-CoA  (peroxisome)
   Genes: HADHA and EHHADH and ECI1 and ECI2
   Evidence: PMID 9920399, 10407780, 9568246, 7923814

23. MAR03348, EC 1.1.1.35, 1.1.1.211
   (S)-3-hydroxy-7-hexadecenoyl-CoA + NAD+ -> 3-oxo-7-hexadecenoyl-CoA + H+ + NADH  (peroxisome)
   Genes: ACAA1 and EHHADH and HSD17B4
   Evidence: PMID 7923814, 8319713, 11427448, 9920399

24. MAR03349, EC 2.3.1.16
   3-oxo-7-hexadecenoyl-CoA + CoA -> 5-tetradecenoyl-CoA + acetyl-CoA  (peroxisome)
   Genes: ACAA1 and MYO5B
   Evidence: PMID 7923814, 9920399, 9568246

25. MAR03350, EC 1.3.3.6
   5-tetradecenoyl-CoA + FAD -> FADH2 + trans,cis-myristo-2,5-dienoyl-CoA  (peroxisome)
   Genes: ACOX3 or ACOX1
   Evidence: PMID 1047780, 8973539, 11135616

26. MAR03351, EC 4.2.1.17
   H2O + trans,cis-myristo-2,5-dienoyl-CoA -> cis-(3S)-hydroxytetradec-5-enoyl-CoA  (peroxisome)
   Genes: HADHA and EHHADH and ECI1 and ECI2
   Evidence: PMID 9568246, 7923814, 9920399, 10407780

27. MAR03352, EC 1.1.1.35, 1.1.1.211
   cis-(3S)-hydroxytetradec-5-enoyl-CoA + NAD+ -> 3-oxomyrist-5-enoyl-CoA + H+ + NADH  (peroxisome)
   Genes: ACAA1 and EHHADH and HSD17B4
   Evidence: PMID 8319713, 11427448, 9920399, 7923814

28. MAR03353, EC 2.3.1.16
   3-oxomyrist-5-enoyl-CoA + CoA -> (3Z)-dodecenoyl-CoA + acetyl-CoA  (peroxisome)
   Genes: ACAA1 and MYO5B
   Evidence: PMID 9920399, 9568246, 7923814

29. 3-cis-Dodecenoyl-CoA delta3-cis-delta2-trans-isomerase, EC 5.3.3.8
   (2E)-dodecenoyl-CoA <-> (3Z)-dodecenoyl-CoA  (peroxisome)
   Genes: HADHA and EHHADH and ECI1 and ECI2
   Evidence: PMID 8486162
   Rhea 23719, 23716; KEGG R04100; MetaNetX MNXR97183

30. MAR03375, EC 5.3.3.8
   (2E)-dodecenoyl-CoA <-> (5Z)-dodecenoyl-CoA  (peroxisome)
   Genes: HADHA and EHHADH and ECI1 and ECI2

31. MAR03276, EC 1.3.99.3, 1.3.3.6
   FAD + palmitoleoyl-CoA <-> FADH2 + trans,cis-hexadeca-2,9-dienoyl-CoA  (peroxisome)
   Genes: ACOX3 or ACOX1
   Evidence: PMID 1047780, 11135616, 8973539

32. MAR03365, EC 4.2.1.17
   H2O + trans,cis-hexadeca-2,9-dienoyl-CoA -> (S)-3-hydroxypalmitoleoyl-CoA  (peroxisome)
   Genes: HADHA and EHHADH and ECI1 and ECI2
   Evidence: PMID 9920399, 10407780, 9568246, 7923814

33. MAR03367, EC 1.1.1.35, 1.1.1.211
   (S)-3-hydroxypalmitoleoyl-CoA + NAD+ -> 3-oxopalmitoleoyl-CoA + H+ + NADH  (peroxisome)
   Genes: ACAA1 and EHHADH and HSD17B4
   Evidence: PMID 7923814, 8319713, 11427448, 9920399

34. MAR03368, EC 2.3.1.16
   3-oxopalmitoleoyl-CoA + CoA -> (7Z)-tetradecenoyl-CoA + acetyl-CoA  (peroxisome)
   Genes: ACAA1 and MYO5B
   Evidence: PMID 7923814, 9920399, 9568246

35. MAR03289, EC 1.3.99.3, 1.3.3.6
   (7Z)-tetradecenoyl-CoA + FAD <-> FADH2 + trans,cis-myristo-2,7-dienoyl-CoA  (peroxisome)
   Genes: ACOX3 or ACOX1
   Evidence: PMID 1047780, 11135616, 8973539

36. MAR03370, EC 4.2.1.17
   H2O + trans,cis-myristo-2,7-dienoyl-CoA -> cis-(3S)-hydroxytetradec-7-enoyl-CoA  (peroxisome)
   Genes: HADHA and EHHADH and ECI1 and ECI2
   Evidence: PMID 9568246, 7923814, 9920399, 10407780

37. MAR03372, EC 1.1.1.35, 1.1.1.211
   cis-(3S)-hydroxytetradec-7-enoyl-CoA + NAD+ -> 3-oxomyrist-7-enoyl-CoA + H+ + NADH  (peroxisome)
   Genes: ACAA1 and EHHADH and HSD17B4
   Evidence: PMID 8319713, 11427448, 9920399, 7923814

38. MAR03373, EC 2.3.1.16
   3-oxomyrist-7-enoyl-CoA + CoA -> (5Z)-dodecenoyl-CoA + acetyl-CoA  (peroxisome)
   Genes: ACAA1 and MYO5B
   Evidence: PMID 9920399, 9568246, 7923814